# Phosphatidylcholine Biosynthesis PC(22:2(13Z,16Z)/22:5(4Z,7Z,10Z,13Z,16Z)) (SMP0014877, PW015748)

Organism: Homo sapiens
Category: Metabolite Pathway / Metabolic

## Description
Phosphatidylcholines (PC) are a class of phospholipids that incorporate a phosphocholine headgroup into a diacylglycerol backbone. They are the most abundant phospholipid in eukaryotic cell membranes and has both structural and signalling roles. In eukaryotes, there exist two phosphatidylcholine biosynthesis pathways: the Kennedy pathway and the methylation pathway. The Kennedy pathway begins with the direct phosphorylation of free choline into phosphocholine followed by conversion into CDP-choline and subsequently phosphatidylcholine. It is the major synthesis route in animals. The methylation pathway involves the 3 successive methylations of phosphatidylethanolamine to form phosphatidylcholine. The first reaction of the Kennedy pathway involves the cytosol-localized enzyme choline/ethanolamine kinase catalyzing the conversion of choline into phosphocholine. Second, choline-phosphate cytidylyltransferase, localized to the endoplasmic reticulum membrane, catalyzes the conversion of phosphocholine to CDP-choline. Last, choline/ethanolaminephosphotransferase catalyzes phosphatidylcholine biosynthesis from CDP-choline. It requires either magnesium or manganese ions as cofactors. A parallel Kennedy pathway forms phosphatidylethanolamine from ethanolamine - the only difference being a different enzyme, ethanolamine-phosphate cytidylyltransferase, catalyzing the second step. Phosphatidylethanolamine is also synthesized from phosphatidylserine in the mitochondrial membrane by phosphatidylserine decarboxylase. Phosphatidylethanolamine funnels into the methylation pathway in which phosphatidylethanolamine N-methyltransferase (PEMT) then catalyzes three sequential N-methylation steps to convert phosphatidylethanolamine to phosphatidylcholine. PEMT uses S-adenosyl-L-methionine as a methyl donor.

## Reactions and transport
1. Ethanolamine + Adenosine triphosphate => Adenosine diphosphate + Hydrogen Ion + O-Phosphoethanolamine; enzyme: Choline kinase alpha (CHKA); EC 2.7.1.82
2. Cytidine triphosphate + O-Phosphoethanolamine => CDP-Ethanolamine + Pyrophosphate; enzyme: Ethanolamine-phosphate cytidylyltransferase (PCYT2); EC 2.7.7.14
3. CDP-Ethanolamine + DG(22:2(13Z,16Z)/22:5(4Z,7Z,10Z,13Z,16Z)/0:0) => Cytidine monophosphate + PE(22:2(13Z,16Z)/22:5(4Z,7Z,10Z,13Z,16Z)); enzyme: Choline/ethanolaminephosphotransferase 1 (CEPT1)
4. PE(22:2(13Z,16Z)/22:5(4Z,7Z,10Z,13Z,16Z)) + S-Adenosylmethionine => S-Adenosylhomocysteine + PE-NMe(22:2(13Z,16Z)/22:5(4Z,7Z,10Z,13Z,16Z)); enzyme: Phosphatidylethanolamine N-methyltransferase (PEMT)
5. PE-NMe(22:2(13Z,16Z)/22:5(4Z,7Z,10Z,13Z,16Z)) + S-Adenosylmethionine => S-Adenosylhomocysteine + PE-NMe2(22:2(13Z,16Z)/22:5(4Z,7Z,10Z,13Z,16Z)); enzyme: Phosphatidylethanolamine N-methyltransferase (PEMT); EC 2.1.1.71
6. PE-NMe2(22:2(13Z,16Z)/22:5(4Z,7Z,10Z,13Z,16Z)) + S-Adenosylmethionine => S-Adenosylhomocysteine + PC(22:2(13Z,16Z)/22:5(4Z,7Z,10Z,13Z,16Z)); enzyme: Phosphatidylethanolamine N-methyltransferase (PEMT); EC 2.1.1.71
7. Choline + Adenosine triphosphate => Adenosine diphosphate + Phosphorylcholine; enzyme: Choline kinase alpha (CHKA)
8. Cytidine triphosphate + Phosphorylcholine => CDP-Choline + Pyrophosphate; enzyme: Choline-phosphate cytidylyltransferase A (PCYT1A); EC 2.7.7.15
9. CDP-Choline + DG(22:2(13Z,16Z)/22:5(4Z,7Z,10Z,13Z,16Z)/0:0) => Cytidine monophosphate + Hydrogen Ion + PC(22:2(13Z,16Z)/22:5(4Z,7Z,10Z,13Z,16Z)); enzyme: Choline/ethanolaminephosphotransferase 1 (CEPT1)
10. PS(22:2(13Z,16Z)/22:5(4Z,7Z,10Z,13Z,16Z)) => Carbon dioxide + PE(22:2(13Z,16Z)/22:5(4Z,7Z,10Z,13Z,16Z)); enzyme: Phosphatidylserine decarboxylase proenzyme (PISD)

## Proteins
Phosphatidylethanolamine N-methyltransferase (PEMT, Q9UBM1); Phosphatidylserine decarboxylase proenzyme (PISD, Q9UG56); Ethanolamine-phosphate cytidylyltransferase (PCYT2, Q99447); Choline/ethanolaminephosphotransferase 1 (CEPT1, Q9Y6K0); Choline kinase alpha (CHKA, P35790); Choline-phosphate cytidylyltransferase A (PCYT1A, P49585)

## Metabolites
Adenosine diphosphate; Adenosine triphosphate; CDP-Choline; CDP-Ethanolamine; Carbon dioxide; Choline; Cytidine monophosphate; Cytidine triphosphate; DG(22:2(13Z,16Z)/22:5(4Z,7Z,10Z,13Z,16Z)/0:0); Ethanolamine; Hydrogen Ion; O-Phosphoethanolamine; PC(22:2(13Z,16Z)/22:5(4Z,7Z,10Z,13Z,16Z)); PE(22:2(13Z,16Z)/22:5(4Z,7Z,10Z,13Z,16Z)); PE-NMe(22:2(13Z,16Z)/22:5(4Z,7Z,10Z,13Z,16Z)); PE-NMe2(22:2(13Z,16Z)/22:5(4Z,7Z,10Z,13Z,16Z)); PS(22:2(13Z,16Z)/22:5(4Z,7Z,10Z,13Z,16Z)); Phosphorylcholine; Pyrophosphate; S-Adenosylhomocysteine; S-Adenosylmethionine

## References
PMID 19915674, PMID 22791820, PMID 10893425, PMID 24387990, PMID 24387991, PMID 7918629, PMID 9083101, PMID 14702039